Transport, extracellular in Dorea longicatena DSM 13814
Subsystem of AGORA 1.03 Dorea longicatena DSM 13814, a genome-scale metabolic model of Dorea longicatena DSM 13814. It holds 107 reactions and 95 genes.

1. trans-4-hydroxy-L-proline transport (4HPRO_LTt)
   trans-4-hydroxy-L-proline [extracellular space] + H+ [extracellular space] <-> trans-4-hydroxy-L-proline [cytosol] + H+ [cytosol]

2. Acetaldehyde Reversible Transport (ACALDt)
   acetaldehyde [extracellular space] <-> acetaldehyde [cytosol]

3. N-acetylneuraminic acid uptake via ABC transporter (ACNAMabc)
   N-acetylneuraminate [extracellular space] + ATP [cytosol] + H2O [cytosol] -> N-acetylneuraminate [cytosol] + ADP [cytosol] + H+ [cytosol] + phosphate [cytosol]

4. Acetate Reversible Transport via Proton Symport (ACt2r)
   acetate [extracellular space] + H+ [extracellular space] <-> acetate [cytosol] + H+ [cytosol]

5. Adenosine Transport Cnt3 (ADNCNT3tc)
   Adenosine [extracellular space] + H+ [extracellular space] <-> Adenosine [cytosol] + H+ [cytosol]
   Genes: 411462.6.peg.2273 and 411462.6.peg.2274

6. Adenosylcobalamin transport via ABC system (ADOCBLabc)
   Adenosylcobalamin [extracellular space] + ATP [cytosol] + H2O [cytosol] -> Adenosylcobalamin [cytosol] + ADP [cytosol] + H+ [cytosol] + phosphate [cytosol]
   Genes: 411462.6.peg.220 and 411462.6.peg.221 and 411462.6.peg.222

7. arbutin transport via PEP:Pyr PTS (ARBTpts)
   Arbutin [extracellular space] + Phosphoenolpyruvate [cytosol] -> Arbutin 6-phosphate [cytosol] + pyruvate [cytosol]
   Genes: (411462.6.peg.1297 and 411462.6.peg.1319 and 411462.6.peg.270) or (411462.6.peg.1319 and 411462.6.peg.2689 and 411462.6.peg.270)

8. L-arabinose transport via ABC system (ARBabc), EC 3.6.3.17
   L-arabinose [extracellular space] + ATP [cytosol] + H2O [cytosol] -> ADP [cytosol] + L-arabinose [cytosol] + H+ [cytosol] + phosphate [cytosol]
   Genes: (411462.6.peg.1696 and 411462.6.peg.2488 and 411462.6.peg.2489 and 411462.6.peg.2490 and 411462.6.peg.2491) or 411462.6.peg.1961 or 411462.6.peg.2585 or 411462.6.peg.2591

9. L-asparagine reversible transport via proton symport (ASNt2r)
   L-asparagine [extracellular space] + H+ [extracellular space] <-> L-asparagine [cytosol] + H+ [cytosol]

10. Biotin transport via ABC system (BTNabc)
   ATP [cytosol] + Biotin [extracellular space] + H2O [cytosol] -> ADP [cytosol] + Biotin [cytosol] + H+ [cytosol] + phosphate [cytosol]
   Genes: 411462.6.peg.2579 or 411462.6.peg.773

11. Butyrate transport via proton symport (BUTt2)
   butyrate [extracellular space] + H+ [extracellular space] -> butyrate [cytosol] + H+ [cytosol]

12. calcium transport via ABC system (CA2abc), EC 3.6.3, 3.6.3.8
   ATP [cytosol] + calcium(2+) [extracellular space] + H2O [cytosol] -> ADP [cytosol] + calcium(2+) [cytosol] + H+ [cytosol] + phosphate [cytosol]

13. Cob(1)alamin transport via ABC system (CBL1abc), EC 3.6.3.33
   ATP [cytosol] + Cob(I)alamin [extracellular space] + H2O [cytosol] -> ADP [cytosol] + Cob(I)alamin [cytosol] + H+ [cytosol] + phosphate [cytosol]
   Genes: 411462.6.peg.220 and 411462.6.peg.221 and 411462.6.peg.222

14. Cob(II)alamin transport via ABC system (CBL2abc)
   ATP [cytosol] + Cob(II)alamin [extracellular space] + H2O [cytosol] -> ADP [cytosol] + Cob(II)alamin [cytosol] + H+ [cytosol] + phosphate [cytosol]
   Genes: 411462.6.peg.220 and 411462.6.peg.221 and 411462.6.peg.222

15. cadmium transport out via ABC system (CD2abc1), EC 3.6.3.3, 3.6.3.46
   ATP [cytosol] + Cadmium [cytosol] + H2O [cytosol] -> ADP [cytosol] + Cadmium [extracellular space] + H+ [cytosol] + phosphate [cytosol]
   Genes: 411462.6.peg.1709 or 411462.6.peg.2246

16. cellobiose transport via PEPPyr PTS (CELBpts)
   cellobiose [extracellular space] + Phosphoenolpyruvate [cytosol] -> 6-Phospho-beta-D-glucosyl-(1,4)-D-glucose [cytosol] + pyruvate [cytosol]
   Genes: 411462.6.peg.1042 and 411462.6.peg.1043 and 411462.6.peg.1044

17. citrate-Mg transport in via proton symport (CIT_Mgt)
   Citrate-Mg [extracellular space] + H+ [extracellular space] -> Citrate-Mg [cytosol] + H+ [cytosol]
   Genes: 411462.6.peg.2518

18. CO2 Transporter via Diffusion (CO2t)
   CO2 [extracellular space] <-> CO2 [cytosol]

19. chromate transport out via proton antiport (CRO4t3)
   chromate [cytosol] + H+ [extracellular space] <-> chromate [extracellular space] + H+ [cytosol]
   Genes: 411462.6.peg.1682

20. cytosine transport in via proton symport (CSNt2)
   cytosine [extracellular space] + H+ [extracellular space] -> cytosine [cytosol] + H+ [cytosol]
   Genes: 411462.6.peg.1874

21. L-cysteine transport via ABC system (CYSabc), EC 3.6.3.21
   ATP [cytosol] + L-cysteine [extracellular space] + H2O [cytosol] -> ADP [cytosol] + L-cysteine [cytosol] + H+ [cytosol] + phosphate [cytosol]
   Genes: 411462.6.peg.2162

22. Cytidine Transport in via Proton Symport, Reversible (CYTDt2r)
   Cytidine [extracellular space] + H+ [extracellular space] <-> Cytidine [cytosol] + H+ [cytosol]
   Genes: 411462.6.peg.2273 and 411462.6.peg.2274

23. Cobalt transport via ABC system (Coabc)
   ATP [cytosol] + Co2+ [extracellular space] + H2O [cytosol] -> ADP [cytosol] + Co2+ [cytosol] + H+ [cytosol] + phosphate [cytosol]

24. deoxyadenosine transport in via proton symport reversible (DADNt2r)
   2-deoxyadenosine [extracellular space] + H+ [extracellular space] <-> 2-deoxyadenosine [cytosol] + H+ [cytosol]
   Genes: 411462.6.peg.2273 and 411462.6.peg.2274

25. M-diaminopimelic acid ABC transport (DAPabc)
   meso-2,6-Diaminoheptanedioate [extracellular space] + ATP [cytosol] + H2O [cytosol] -> meso-2,6-Diaminoheptanedioate [cytosol] + ADP [cytosol] + H+ [cytosol] + phosphate [cytosol]

26. deoxycytidine transport in via proton symport reversible (DCYTt2r)
   Deoxycytidine [extracellular space] + H+ [extracellular space] <-> Deoxycytidine [cytosol] + H+ [cytosol]
   Genes: 411462.6.peg.2273 and 411462.6.peg.2274

27. 2-dehydro-3-deoxy-D-gluconate transport via proton symport, reversible (DDGLCNt2r)
   2-Dehydro-3-deoxy-D-gluconate [extracellular space] + H+ [extracellular space] <-> 2-Dehydro-3-deoxy-D-gluconate [cytosol] + H+ [cytosol]
   Genes: 411462.6.peg.1971 or 411462.6.peg.2287

28. deoxyguanosine transport in via proton symport (DGSNt2)
   Deoxyguanosine [extracellular space] + H+ [extracellular space] -> Deoxyguanosine [cytosol] + H+ [cytosol]
   Genes: 411462.6.peg.2273 and 411462.6.peg.2274

29. deoxyinosine transport in via proton symport (DINSt2)
   Deoxyinosine [extracellular space] + H+ [extracellular space] -> Deoxyinosine [cytosol] + H+ [cytosol]
   Genes: 411462.6.peg.2273 and 411462.6.peg.2274

30. Deoxyribose transport via ABC system (DRIBabc)
   ATP [cytosol] + 2-deoxy-D-ribose [extracellular space] + H2O [cytosol] -> ADP [cytosol] + 2-deoxy-D-ribose [cytosol] + H+ [cytosol] + phosphate [cytosol]
   Genes: (411462.6.peg.1691 and 411462.6.peg.2306 and 411462.6.peg.2307) or (411462.6.peg.2306 and 411462.6.peg.2307 and 411462.6.peg.2308)

31. deoxyuridine transport in via proton symport (DURIt2)
   Deoxyuridine [extracellular space] + H+ [extracellular space] -> Deoxyuridine [cytosol] + H+ [cytosol]
   Genes: 411462.6.peg.2273 and 411462.6.peg.2274

32. Ethanol Reversible Transport (ETOHt)
   ethanol [extracellular space] <-> ethanol [cytosol]

33. iron (II) transport via ABC system (FE2abc)
   ATP [cytosol] + Fe2+ [extracellular space] + H2O [cytosol] -> ADP [cytosol] + Fe2+ [cytosol] + H+ [cytosol] + phosphate [cytosol]
   Genes: 411462.6.peg.2240 or 411462.6.peg.2435

34. iron (III) transport via ABC system (FE3abc), EC 3.6.3.30
   ATP [cytosol] + Fe3+ [extracellular space] + H2O [cytosol] -> ADP [cytosol] + Fe3+ [cytosol] + H+ [cytosol] + phosphate [cytosol]

35. formate transport in via proton symport (FORt2r)
   Formate [extracellular space] + H+ [extracellular space] <-> Formate [cytosol] + H+ [cytosol]

36. D-fructose transport via PEP:Pyr PTS (FRUpts)
   D-Fructose [extracellular space] + Phosphoenolpyruvate [cytosol] -> D-Fructose 1-phosphate [cytosol] + pyruvate [cytosol]
   Genes: (411462.6.peg.1297 and 411462.6.peg.1319 and 411462.6.peg.1320) or (411462.6.peg.1319 and 411462.6.peg.1320 and 411462.6.peg.2689)

37. D-fructose transport in via proton symport reversible (FRUt2r)
   D-Fructose [extracellular space] + H+ [extracellular space] <-> D-Fructose [cytosol] + H+ [cytosol]

38. D-galactose transport via ABC system (GALabc), EC 3.6.3.17
   ATP [cytosol] + D-Galactose [extracellular space] + H2O [cytosol] -> ADP [cytosol] + D-Galactose [cytosol] + H+ [cytosol] + phosphate [cytosol]
   Genes: (411462.6.peg.1499 and 411462.6.peg.1503 and 411462.6.peg.1504 and 411462.6.peg.1690 and 411462.6.peg.1770) or (411462.6.peg.1503 and 411462.6.peg.1504 and 411462.6.peg.1770)

39. glucosamine transport (proton symport) (GAMt2r)
   D-Glucosamine [extracellular space] + H+ [extracellular space] <-> D-Glucosamine [cytosol] + H+ [cytosol]

40. D-glucose transport via ABC system (GLCabc), EC 3.6.3.17
   ATP [cytosol] + D-glucose [extracellular space] + H2O [cytosol] -> ADP [cytosol] + D-glucose [cytosol] + H+ [cytosol] + phosphate [cytosol]
   Genes: (411462.6.peg.1696 and 411462.6.peg.2488 and 411462.6.peg.2489 and 411462.6.peg.2490 and 411462.6.peg.2491) or 411462.6.peg.2585 or 411462.6.peg.2591

41. D-glucose transport via PEP:Pyr PTS (GLCpts)
   D-glucose [extracellular space] + Phosphoenolpyruvate [cytosol] -> D-Glucose 6-phosphate [cytosol] + pyruvate [cytosol]
   Genes: (411462.6.peg.1297 and 411462.6.peg.1319 and 411462.6.peg.1687) or (411462.6.peg.1319 and 411462.6.peg.1687 and 411462.6.peg.2689) or 411462.6.peg.1687

42. L-glutamine transport via ABC system (GLNabc), EC 3.6.3.21
   ATP [cytosol] + L-glutamine [extracellular space] + H2O [cytosol] -> ADP [cytosol] + L-glutamine [cytosol] + H+ [cytosol] + phosphate [cytosol]
   Genes: 411462.6.peg.831 and 411462.6.peg.832

43. L-glutamate transport via proton symport, reversible (GLUt2r)
   L-glutamate(1-) [extracellular space] + H+ [extracellular space] <-> L-glutamate(1-) [cytosol] + H+ [cytosol]
   Genes: 411462.6.peg.103 or 411462.6.peg.432

44. Glycine betaine transport via proton symport, reversible (GLYBt2r)
   glycine betaine [extracellular space] + H+ [extracellular space] <-> glycine betaine [cytosol] + H+ [cytosol]

45. sn-Glycerol 3-phosphate transport via ABC system (GLYC3Pabc), EC 3.6.3.20
   ATP [cytosol] + Glycerol 3-phosphate [extracellular space] + H2O [cytosol] -> ADP [cytosol] + Glycerol 3-phosphate [cytosol] + H+ [cytosol] + phosphate [cytosol]
   Genes: 411462.6.peg.2582 and 411462.6.peg.2583

46. Glycerol Transport via Channel (GLYCt)
   Glycerol [cytosol] <-> Glycerol [extracellular space]
   Genes: 411462.6.peg.113

47. glycine transport in via proton symport (GLYt2)
   Glycine [extracellular space] + H+ [extracellular space] -> Glycine [cytosol] + H+ [cytosol]

48. glycine reversible transport via sodium symport (GLYt4r)
   Glycine [extracellular space] + Sodium [extracellular space] <-> Glycine [cytosol] + Sodium [cytosol]
   Genes: 411462.6.peg.305

49. H2O Transport via Diffusion (H2Ot)
   H2O [extracellular space] <-> H2O [cytosol]

50. h2s transport (diffusion) (H2St)
   Hydrogen sulfide [extracellular space] <-> Hydrogen sulfide [cytosol]

51. hydrogen transport (H2td)
   Hydrogen [cytosol] <-> Hydrogen [extracellular space]

52. Mercury (Hg+2) ABC transporter (HG2abc)
   ATP [cytosol] + H2O [cytosol] + Hg2+ [cytosol] -> ADP [cytosol] + H+ [cytosol] + Hg2+ [extracellular space] + phosphate [cytosol]
   Genes: 411462.6.peg.1709 or 411462.6.peg.2246

53. Hypoxanthine transport irreversible (HYXNti)
   Hypoxanthine [extracellular space] -> Hypoxanthine [cytosol]
   Genes: 411462.6.peg.2688

54. Inosine Transport in via Proton Symport, Reversible (INSt2)
   H+ [extracellular space] + Inosine [extracellular space] <-> H+ [cytosol] + Inosine [cytosol]
   Genes: 411462.6.peg.2273 and 411462.6.peg.2274

55. Inulin import through ABC transport system (INULINabc)
   ATP [cytosol] + H2O [cytosol] + Chicory inulin, 30 monosaccharide units (29 fru, 1 glc) on average [extracellular space] -> ADP [cytosol] + H+ [cytosol] + Chicory inulin, 30 monosaccharide units (29 fru, 1 glc) on average [cytosol] + phosphate [cytosol]

56. lactose transport via ABC system (import) (LCTSabc)
   ATP [cytosol] + H2O [cytosol] + Lactose [extracellular space] -> ADP [cytosol] + H+ [cytosol] + Lactose [cytosol] + phosphate [cytosol]

57. L-lysine reversible transport via proton symport (LYSt2r)
   H+ [extracellular space] + L-lysinium(1+) [extracellular space] <-> H+ [cytosol] + L-lysinium(1+) [cytosol]

58. maltohexaose transport via ABC system (MALTHXabc)
   ATP [cytosol] + H2O [cytosol] + Maltohexaose [extracellular space] -> ADP [cytosol] + H+ [cytosol] + Maltohexaose [cytosol] + phosphate [cytosol]
   Genes: 411462.6.peg.1565

59. Maltotriose transport via ABC system (MALTTRabc), EC 3.6.3
   ATP [cytosol] + H2O [cytosol] + maltotriose [extracellular space] -> ADP [cytosol] + H+ [cytosol] + maltotriose [cytosol] + phosphate [cytosol]
   Genes: 411462.6.peg.1565

60. maltose transport via ABC system (MALTabc), EC 3.6.3.19
   ATP [cytosol] + H2O [cytosol] + Maltose [extracellular space] -> ADP [cytosol] + H+ [cytosol] + Maltose [cytosol] + phosphate [cytosol]
   Genes: (411462.6.peg.1565 and 411462.6.peg.1696 and 411462.6.peg.2488 and 411462.6.peg.2489 and 411462.6.peg.2490 and 411462.6.peg.2491) or 411462.6.peg.2585 or 411462.6.peg.2591

61. mannotriose transport via ABC transporter (MANTRabc)
   ATP [cytosol] + H2O [cytosol] + mannotriose (beta-1,4) [extracellular space] -> ADP [cytosol] + H+ [cytosol] + mannotriose (beta-1,4) [cytosol] + phosphate [cytosol]

62. Melibiose transport in via symport, reversible (MELIBt2r)
   H+ [extracellular space] + Melibiose [extracellular space] <-> H+ [cytosol] + Melibiose [cytosol]
   Genes: 411462.6.peg.1774

63. manganese transport in via proton symport (MNt2)
   H+ [extracellular space] + Mn2+ [extracellular space] -> H+ [cytosol] + Mn2+ [cytosol]
   Genes: 411462.6.peg.1871

64. Nitrogen transport, diffusion (N2t)
   Nitrogen [extracellular space] <-> Nitrogen [cytosol]

65. Nicotinic acid transport by proton symport reversible (NACt2r)
   H+ [cytosol] + Nicotinate [cytosol] <-> H+ [extracellular space] + Nicotinate [extracellular space]

66. Sodium Proton Antiporter (H:Na Is 1:1) (NAt3_1)
   H+ [extracellular space] + Sodium [cytosol] <-> H+ [cytosol] + Sodium [extracellular space]
   Genes: 411462.6.peg.311 or 411462.6.peg.311

67. Transport of Ammonium ion (NH4tb)
   Ammonium [extracellular space] <-> Ammonium [cytosol]
   Genes: 411462.6.peg.1895

68. O2 Transport (Diffusion) (O2t)
   O2 [extracellular space] <-> O2 [cytosol]

69. Lead (Pb+2) ABC transporter (PBt)
   ATP [cytosol] + H2O [cytosol] + Lead [cytosol] -> ADP [cytosol] + H+ [cytosol] + Lead [extracellular space] + phosphate [cytosol]
   Genes: 411462.6.peg.1709 or 411462.6.peg.2246

70. phosphate transport via ABC system (PIabc), EC 3.6.3.27
   ATP [cytosol] + H2O [cytosol] + phosphate [extracellular space] -> ADP [cytosol] + H+ [cytosol] + 2 phosphate [cytosol]
   Genes: (411462.6.peg.1862 and 411462.6.peg.1863 and 411462.6.peg.1864 and 411462.6.peg.1865) or (411462.6.peg.2205 and 411462.6.peg.2206 and 411462.6.peg.2207 and 411462.6.peg.2208)

71. PIt7ir
   3 Sodium [extracellular space] + phosphate [extracellular space] -> 3 Sodium [cytosol] + phosphate [cytosol]
   Genes: 411462.6.peg.2144 or 411462.6.peg.2220

72. Pantothenate sodium symporter (PNTOt4)
   Sodium [extracellular space] + (R)-Pantothenate [extracellular space] -> Sodium [cytosol] + (R)-Pantothenate [cytosol]

73. proline transporter (PROt4r)
   Sodium [extracellular space] + L-proline [extracellular space] <-> Sodium [cytosol] + L-proline [cytosol]
   Genes: 411462.6.peg.1184

74. Putrescine-ABC transport (PTRCabc), EC 3.6.3.31
   ATP [cytosol] + H2O [cytosol] + Putrescine [extracellular space] -> ADP [cytosol] + H+ [cytosol] + phosphate [cytosol] + Putrescine [cytosol]
   Genes: 411462.6.peg.1378 and 411462.6.peg.1379 and 411462.6.peg.1380

75. Transport of Pyridoxamine via Diffusion (PYDAMtr)
   Pyridoxamine [extracellular space] <-> Pyridoxamine [cytosol]
   Genes: 411462.6.peg.1654 or 411462.6.peg.517

76. Transport of Pyridoxine via Diffusion (PYDXNtr)
   Pyridoxine [extracellular space] <-> Pyridoxine [cytosol]
   Genes: 411462.6.peg.1654 or 411462.6.peg.517

77. Transport of Pyridoxal (PYDXtr)
   Pyridoxal [extracellular space] <-> Pyridoxal [cytosol]
   Genes: 411462.6.peg.1654 or 411462.6.peg.517

78. raffinose transport via ABC system (import) (RAFFabc)
   ATP [cytosol] + H2O [cytosol] + Raffinose [extracellular space] -> ADP [cytosol] + H+ [cytosol] + phosphate [cytosol] + Raffinose [cytosol]

79. riboflavin transport in via proton symport reversible (RIBFLVt2r)
   H+ [extracellular space] + Riboflavin [extracellular space] <-> H+ [cytosol] + Riboflavin [cytosol]
   Genes: 411462.6.peg.1298

80. salicin transport via PEP:Pyr PTS (SALCpts)
   Phosphoenolpyruvate [cytosol] + Salicin [extracellular space] -> pyruvate [cytosol] + Salicin 6-phosphate [cytosol]
   Genes: (411462.6.peg.1297 and 411462.6.peg.1319 and 411462.6.peg.270) or (411462.6.peg.1319 and 411462.6.peg.2689 and 411462.6.peg.270)

81. L-serine reversible transport via proton symport (SERt2r)
   H+ [extracellular space] + L-serine [extracellular space] <-> H+ [cytosol] + L-serine [cytosol]

82. sulfate transport in via proton symport (SO4t2)
   H+ [extracellular space] + sulfate [extracellular space] <-> H+ [cytosol] + sulfate [cytosol]
   Genes: 411462.6.peg.128 or 411462.6.peg.1478 or 411462.6.peg.941

83. spermidine transport via ABC system (SPMDabc), EC 3.6.3.31
   ATP [cytosol] + H2O [cytosol] + Spermidine [extracellular space] -> ADP [cytosol] + H+ [cytosol] + phosphate [cytosol] + Spermidine [cytosol]
   Genes: 411462.6.peg.1378 and 411462.6.peg.1379 and 411462.6.peg.1380

84. stachyose transport via ABC system (import) (STYSabc)
   ATP [cytosol] + H2O [cytosol] + Stachyose [extracellular space] -> ADP [cytosol] + H+ [cytosol] + phosphate [cytosol] + Stachyose [cytosol]

85. succinate transport via proton symport (SUCCt2r)
   H+ [extracellular space] + Succinate [extracellular space] <-> H+ [cytosol] + Succinate [cytosol]

86. sucrose transport via PEP:Pyr PTS (SUCpts)
   Phosphoenolpyruvate [cytosol] + Sucrose [extracellular space] -> pyruvate [cytosol] + Sucrose 6-phosphate [cytosol]
   Genes: (411462.6.peg.1297 and 411462.6.peg.1319 and 411462.6.peg.1656) or (411462.6.peg.1319 and 411462.6.peg.1656 and 411462.6.peg.2689)

87. Thymidine Transport in via Proton Symport Reversible (THMDt2r)
   H+ [extracellular space] + Thymidine [extracellular space] <-> H+ [cytosol] + Thymidine [cytosol]
   Genes: 411462.6.peg.2273 and 411462.6.peg.2274

88. L-threonine reversible transport via proton symport (THRt2r)
   H+ [extracellular space] + L-threonine [extracellular space] <-> H+ [cytosol] + L-threonine [cytosol]

89. Trimethylamine transport via proton symport, reversible (TMAt2r)
   H+ [extracellular space] + trimethylamine [extracellular space] <-> H+ [cytosol] + trimethylamine [cytosol]

90. L-tryptophan reversible transport via proton symport (TRPt2r)
   H+ [extracellular space] + L-tryptophan [extracellular space] <-> H+ [cytosol] + L-tryptophan [cytosol]

91. uracil transport in via proton symport (URAt2)
   H+ [extracellular space] + uracil [extracellular space] -> H+ [cytosol] + uracil [cytosol]
   Genes: 411462.6.peg.1956

92. Urea Transport via Facilitate Diffusion (UREAt)
   Urea [extracellular space] <-> Urea [cytosol]

93. Uridine Transport in via Proton Symport Reversible (URIt2r)
   H+ [extracellular space] + Uridine [extracellular space] <-> H+ [cytosol] + Uridine [cytosol]
   Genes: 411462.6.peg.2273 and 411462.6.peg.2274

94. xanthine transport in via proton symport (XANt2)
   H+ [extracellular space] + Xanthine [extracellular space] -> H+ [cytosol] + Xanthine [cytosol]
   Genes: 411462.6.peg.1663 or 411462.6.peg.43 or 411462.6.peg.910

95. D-xylose transport via ABC system (XYLabc)
   ATP [cytosol] + H2O [cytosol] + aldehydo-D-xylose [extracellular space] -> ADP [cytosol] + H+ [cytosol] + phosphate [cytosol] + aldehydo-D-xylose [cytosol]

96. D-Xylose Reversible Transport (XYLt)
   aldehydo-D-xylose [extracellular space] <-> aldehydo-D-xylose [cytosol]
   Genes: 411462.6.peg.1545 or 411462.6.peg.164

97. zinc transport via ABC system (ZNabc), EC 3.6.3.5
   ATP [cytosol] + H2O [cytosol] + Zinc [extracellular space] -> ADP [cytosol] + H+ [cytosol] + phosphate [cytosol] + Zinc [cytosol]

98. Major Facilitator (Mfs) Tcdb:2.A.18.6.3 (r1144)
   L-glutamate(1-) [extracellular space] + Sodium [extracellular space] -> L-glutamate(1-) [cytosol] + Sodium [cytosol]
   Genes: 411462.6.peg.103 or 411462.6.peg.1491 or 411462.6.peg.432

99. Major Facilitator(MFS) TCDB:2.A.1.14.6 (r2137)
   Chloride [extracellular space] <-> Chloride [cytosol]
   Genes: 411462.6.peg.2317

100. Copper transport via ABC system (Cuabc), EC 3.6.3.4
   ATP [cytosol] + Cu2+ [extracellular space] + H2O [cytosol] -> ADP [cytosol] + Cu2+ [cytosol] + H+ [cytosol] + phosphate [cytosol]
   Genes: 411462.6.peg.1709 or 411462.6.peg.2246

101. Copper export via ATPase (Cut1), EC 3.6.3, 3.6.3.4
   ATP [cytosol] + Cu2+ [cytosol] + H2O [cytosol] -> ADP [cytosol] + Cu2+ [extracellular space] + H+ [cytosol] + phosphate [cytosol]
   Genes: 411462.6.peg.1709 or 411462.6.peg.2246

102. potassium transport via uniport reversible (facilitated diffusion) (Kt1r)
   potassium [extracellular space] <-> potassium [cytosol]
   Genes: 411462.6.peg.636

103. potassium proton antiporter irreversible (Kt3)
   H+ [extracellular space] + potassium [cytosol] -> H+ [cytosol] + potassium [extracellular space]
   Genes: (411462.6.peg.215 and 411462.6.peg.216) or (411462.6.peg.2247 and 411462.6.peg.2248) or (411462.6.peg.894 and 411462.6.peg.895)

104. magnesium transport via ABC system (MG2abc), EC 3.6.3.2
   ATP [cytosol] + H2O [cytosol] + magnesium [extracellular space] -> ADP [cytosol] + H+ [cytosol] + magnesium [cytosol] + phosphate [cytosol]

105. magnesium transport in/out via permease (no H+) (MGt5)
   magnesium [cytosol] <-> magnesium [extracellular space]
   Genes: 411462.6.peg.127 or 411462.6.peg.598

106. D-ribose transport out via ABC system (RIBABCte)
   ATP [cytosol] + H2O [cytosol] + D-ribose [cytosol] -> ADP [cytosol] + H+ [cytosol] + phosphate [cytosol] + D-ribose [extracellular space]
   Genes: (411462.6.peg.1691 and 411462.6.peg.2306 and 411462.6.peg.2307) or (411462.6.peg.2306 and 411462.6.peg.2307 and 411462.6.peg.2308)

107. D-ribose transport via ABC system (RIBabc), EC 3.6.3.17
   ATP [cytosol] + H2O [cytosol] + D-ribose [extracellular space] -> ADP [cytosol] + H+ [cytosol] + phosphate [cytosol] + D-ribose [cytosol]
   Genes: (411462.6.peg.1691 and 411462.6.peg.2306 and 411462.6.peg.2307) or (411462.6.peg.2306 and 411462.6.peg.2307 and 411462.6.peg.2308)